One subsystem of GCA_002925905.1 (dienerlab/2026_strain_course), a genome-scale metabolic model of an organism or community that the file does not name: 3 reactions and 3 genes.

1. 5-aminolevulinate hydro-lyase (adding 5-aminolevulinate and cyclizing; porphobilinogen-forming), EC 4.2.1.24
   2 5-Aminolevulinate → 2 H2O + H+ + Porphobilinogen  (cytosol)
   Genes: PRDB01000010_1_6

2. porphobilinogen:(4-[2-carboxyethyl]-3-[carboxymethyl]pyrrol-2-yl)methyltransferase (hydrolysing), EC 2.5.1.61
   H2O + 4 Porphobilinogen → 4 NH3 + Hydroxymethylbilane  (cytosol)
   Genes: PRDB01000001_1_414

3. Hydroxymethylbilane hydro-lyase(cyclizing), EC 4.2.1.75
   Hydroxymethylbilane ⇌ H2O + UroporphyrinogenIII  (cytosol)
   Genes: PRDB01000001_1_413

Genes: PRDB01000010_1_6, PRDB01000001_1_414, PRDB01000001_1_413

Subsystem: tetrapyrrole biosynthesis II (from glycine)